KBase model GCF_000017865.1: Lipopolysaccharide biosynthesis
Organism: Pseudothermotoga lettingae TMO
18 reactions.
The model file names no subsystems; reactions are grouped by the subsystem or pathway that their identifiers have in BiGG, VMH, KEGG or MetaCyc, so a group may be only a fragment of its pathway.

- Sedoheptulose7-phosphate → D-Glycero-D-manno-heptose7-phosphate in the cytosol. D-glycero-beta-D-manno-heptose-7-phosphate aldose-ketose-isomerase (EC 5.3.1.28), no gene assigned. KEGG R09768.
- ATP + D-Glycero-D-manno-heptose7-phosphate → ADP + H+ + D-Glycero-D-manno-heptose1-7-bisphosphate in the cytosol. ATP:D-glycero-beta-D-manno-heptose 7-phosphate 1-phosphotransferase (EC 2.7.1.167), no gene assigned. KEGG R05646.
- H2O + D-Glycero-D-manno-heptose1-7-bisphosphate → Phosphate + D-Glycero-D-manno-heptose1-phosphate in the cytosol. D-glycero-beta-D-manno-heptose 1,7-bisphosphate 7-phosphohydrolase (EC 3.1.3.82), no gene assigned. KEGG R05647.
- ATP + D-Glycero-D-manno-heptose1-phosphate → PPi + ADP-D-glycero-D-manno-heptose in the cytosol. ATP:D-glycero-beta-D-manno-heptose 1-phosphate adenylyltransferase (EC 2.7.7.70), no gene assigned. KEGG R05644.
- ADP-D-glycero-D-manno-heptose → ADP-L-glycero-D-manno-heptose in the cytosol. ADP-D-glycero-D-manno-heptose 6-epimerase (EC 5.1.3.20), no gene assigned. KEGG R05176.
- UDP-N-acetylglucosamine + H+ + HMA → UDP-3-O-(beta-hydroxymyristoyl)-N-acetylglucosamine + ACP in the cytosol. (R)-3-Hydroxytetradecanoly-[acyl-carrier-protein]:UDP-N-acetyl-glucosamine 3-O-(3-hydroxytetradecanoyl)transferase (EC 2.3.1.129), no gene assigned. KEGG R04567.
- H2O + UDP-3-O-(beta-hydroxymyristoyl)-N-acetylglucosamine → Acetate + UDP-3-O-(beta-hydroxymyristoyl)-D-glucosamine in the cytosol. UDP-3-O-[(3R)-3-hydroxymyristoyl]-N-acetylglucosamine amidohydrolase (EC 3.5.1.108), no gene assigned. KEGG R04587.
- UDP-3-O-(beta-hydroxymyristoyl)-D-glucosamine + HMA → UDP-2,3-bis(3-hydroxytetradecanoyl)glucosamine + ACP in the cytosol. (3R)-3-hydroxymyristoyl-[acyl-carrier protein]:UDP-3-O-[(3R)-3-hydroxymyristoyl]-alpha-D-glucosamine N-acetyltransferase (EC 2.3.1.191), no gene assigned. KEGG R04550.
- UDP-2,3-bis(3-hydroxytetradecanoyl)glucosamine + Lipid X → UDP + Lipid A disaccharide in the cytosol. UDP-2,3-bis(3-hydroxytetradecanoyl)glucosamine:2,3-bis-(3-hydroxytetradecanoyl)-alpha-D-glucosaminyl-1-phosphate 2,3-bis(3-hydroxytetradecanoyl)-glucosaminyltransferase (EC 2.4.1.182), no gene assigned. KEGG R04606.
- ATP + Lipid A disaccharide → ADP + H+ + Lipid IV(A) in the cytosol. ATP:2,3,2',3'-tetrakis(3-hydroxytetradecanoyl)-D-glucosaminyl-beta-D-1,6-glucosaminyl-alpha-phosphate 4-O'-phosphotransferase (EC 2.7.1.130), no gene assigned. KEGG R04657.
- CMP-KDO + Lipid IV(A) → CMP + H+ + KDO-lipid IV(A) in the cytosol. CMP-3-deoxy-D-manno-oct-2-ulosonate:lipid IVA 3-deoxy-D-manno-oct-2-ulosonate transferase (EC 2.4.99.12), no gene assigned. KEGG R04658.
- CMP-KDO + KDO-lipid IV(A) → CMP + H+ + kdo2-lipid iva in the cytosol. CMP-3-deoxy-D-manno-oct-2-ulosonate:(KDO)-lipid IVA 3-deoxy-D-manno-oct-2-ulosonate transferase (EC 2.4.99.13), no gene assigned. KEGG R06285.
- kdo2-lipid iva + Dodecanoyl-ACP → Lauroyl-KDO2-lipid IV(A) + ACP in the cytosol. Endotoxin Synthesis (lauroyl transferase) (EC 2.3.1.-, 2.3.1.241), no gene assigned. KEGG R05146.
- Lauroyl-KDO2-lipid IV(A) + Myristoyl-ACP → kdo2-lipid a + ACP in the cytosol. Endotoxin Synthesis (myristoyl transferase) (EC 2.3.1.-), no gene assigned. KEGG R05075.
- H2O + UDP-2,3-bis(3-hydroxytetradecanoyl)glucosamine → 2 H+ + UMP + Lipid X in the cytosol. UDP-2,3-bis[(3R)-3-hydroxymyristoyl]-alpha-D-glucosamine 2,3-bis[(3R)-3-hydroxymyristoyl]-beta-D-glucosaminyl 1-phosphate phosphohydrolase (EC 3.6.1.54), no gene assigned. KEGG R04549.
- H2O + Phosphoenolpyruvate + D-Arabinose5-phosphate → Phosphate + 3-Deoxy-D-manno-octulosonate8-phosphate in the cytosol. phosphoenolpyruvate:D-arabinose-5-phosphate C-(1-carboxyvinyl)transferase (phosphate-hydrolysing, 2-carboxy-2-oxoethyl-forming) (EC 2.5.1.55, 4.1.2.16), no gene assigned. KEGG R03254.
- H2O + 3-Deoxy-D-manno-octulosonate8-phosphate → Phosphate + KDO in the cytosol. 3-Deoxy-D-manno-octulosonate-8-phosphate 8-phosphohydrolase (EC 3.1.3.45), no gene assigned. KEGG R03350.
- CTP + KDO → PPi + H+ + CMP-KDO in the cytosol. CTP:3-deoxy-D-manno-octulosonate cytidylyltransferase (EC 2.7.7.38), no gene assigned. KEGG R03351.